ecModel_batch (SysBioChalmers/workshops), a genome-scale metabolic model of Saccharomyces cerevisiae S288C: subsystems with one or two reactions

Atrazine degradation
- ATP + bicarbonate + urea + 1.3177e-06 prot_P32528 → ADP + H+ + phosphate + urea-1-carboxylic acid in the cytoplasm. urea carboxylase (No1), encoded by DUR12 [YBR208C].
- 3 H+ + H2O + urea-1-carboxylic acid + 1.068e-05 prot_P32528 → 2 ammonium + 2 CO2 in the cytoplasm. allophanate hydrolase (No1), encoded by DUR12 [YBR208C].

Carbapenem biosynthesis
- ATP + L-glutamate + 2.4123e-05 prot_P32264 → ADP + L-gamma-glutamyl phosphate in the cytoplasm. glutamate 5-kinase (No1), encoded by PRO1 [YDR300C].
- H+ + L-gamma-glutamyl phosphate + NADPH + 3.1271e-06 prot_P54885 → L-glutamic 5-semialdehyde + NADP(+) + phosphate in the cytoplasm. glutamate-5-semialdehyde dehydrogenase (No1), encoded by PRO2 [YOR323C].